A KEGG organism pathway
Organism: Chlamydia trachomatis L1/115 (Prokaryotes > Bacteria > Chlamydiota > Chlamydia)
Projected from a reference pathway through KEGG orthologs, so not all of it need apply to this organism.

[Genes]
  L1115_00209: tRNA-Met [K14230]
  L1115_00210: tRNA-Met [K14230]
  L1115_00336: tRNA-Met [K14230]
  L1115_00411: molecular chaperone DnaK [K04043]
  L1115_00111: chaperonin GroEL [K04077; EC 5.6.1.7]

This pathway is Integrated stress response (ISR) signaling pathway - Chlamydia trachomatis L1/115.
KEGG pathway ctlj04156
Class: Cellular Processes > Cell growth and death
